A KEGG organism pathway
Organism: Serratia sp. FGI94 (Prokaryotes > Bacteria > Enterobacteria > Serratia)
The steps and any description are KEGG's general ones. This genome's genes are matched to them by orthology.

Reaction sequence 1
Step 1: alpha-D-Glucose => alpha-D-Glucose 6-phosphate. ATP + alpha-D-Glucose <=> ADP + alpha-D-Glucose 6-phosphate (R01786, EC 2.7.1.2). Catalysed by glucokinase: D781_3189.
Step 2: alpha-D-Glucose 6-phosphate <=> D-Fructose 6-phosphate (R13199, EC 5.3.1.9). Catalysed by glucose-6-phosphate isomerase: D781_4206.
Step 3: D-Fructose 6-phosphate => D-Fructose 1,6-bisphosphate. ATP + D-Fructose 6-phosphate <=> ADP + D-Fructose 1,6-bisphosphate (R00756, EC 2.7.1.11). Catalysed by 6-phosphofructokinase 1: D781_4474.
Step 4: D-Fructose 1,6-bisphosphate <=> Glycerone phosphate + D-Glyceraldehyde 3-phosphate (R01068, EC 4.1.2.13). Catalysed by fructose-bisphosphate aldolase, class II: D781_3667; fructose-bisphosphate aldolase, class I: D781_3324.
Step 5: Glycerone phosphate <=> D-Glyceraldehyde 3-phosphate. D-Glyceraldehyde 3-phosphate <=> Glycerone phosphate (R01015, EC 5.3.1.1). Catalysed by triosephosphate isomerase (TIM): D781_4472.
Step 6: D-Glyceraldehyde 3-phosphate <=> 3-Phospho-D-glyceroyl phosphate. D-Glyceraldehyde 3-phosphate + Orthophosphate + NAD+ <=> 3-Phospho-D-glyceroyl phosphate + NADH + H+ (R01061, EC 1.2.1.12). Catalysed by glyceraldehyde 3-phosphate dehydrogenase (phosphorylating): D781_2316, D781_2475.
Step 7: 3-Phospho-D-glyceroyl phosphate <=> 3-Phospho-D-glycerate. ATP + 3-Phospho-D-glycerate <=> ADP + 3-Phospho-D-glyceroyl phosphate (R01512, EC 2.7.2.3). Catalysed by phosphoglycerate kinase: D781_3668.
Step 8: 3-Phospho-D-glycerate <=> 2-Phospho-D-glycerate. 2-Phospho-D-glycerate <=> 3-Phospho-D-glycerate (R01518, EC 5.4.2.11, 5.4.2.12). Catalysed by 2,3-bisphosphoglycerate-dependent phosphoglycerate mutase: D781_1218; 2,3-bisphosphoglycerate-independent phosphoglycerate mutase: D781_4485; 2,3-bisphosphoglycerate-dependent phosphoglycerate mutase: D781_0627.
Step 9: 2-Phospho-D-glycerate <=> Phosphoenolpyruvate. 2-Phospho-D-glycerate <=> Phosphoenolpyruvate + H2O (R00658, EC 4.2.1.11). Catalysed by enolase 1/2/3: D781_0756.
Step 10: Phosphoenolpyruvate => Pyruvate. ATP + Pyruvate <=> ADP + Phosphoenolpyruvate (R00200, EC 2.7.1.40). Catalysed by pyruvate kinase: D781_2037, D781_2513.

Reaction sequence 2
Step 1: Oxaloacetate => Phosphoenolpyruvate. ATP + Oxaloacetate <=> ADP + Phosphoenolpyruvate + CO2 (R00341, EC 4.1.1.49). Catalysed by phosphoenolpyruvate carboxykinase (ATP): D781_1925, D781_4337.
Step 2: Phosphoenolpyruvate <=> 2-Phospho-D-glycerate. Reaction R00658 (D781_0756), as in step 9 of reaction sequence 1.
Step 3: 2-Phospho-D-glycerate <=> 3-Phospho-D-glycerate. Reaction R01518 (D781_1218, D781_4485, D781_0627), as in step 8 of reaction sequence 1.
Step 4: 3-Phospho-D-glycerate <=> 3-Phospho-D-glyceroyl phosphate. Reaction R01512 (D781_3668), as in step 7 of reaction sequence 1.
Step 5: 3-Phospho-D-glyceroyl phosphate <=> D-Glyceraldehyde 3-phosphate. Reaction R01061 (D781_2316, D781_2475), as in step 6 of reaction sequence 1.
Step 6: D-Glyceraldehyde 3-phosphate <=> Glycerone phosphate. Reaction R01015 (D781_4472), as in step 5 of reaction sequence 1.
Step 7: Glycerone phosphate + D-Glyceraldehyde 3-phosphate <=> D-Fructose 1,6-bisphosphate. Reaction R01068 (D781_3667, D781_3324), as in step 4 of reaction sequence 1.
Step 8: D-Fructose 1,6-bisphosphate => D-Fructose 6-phosphate. D-Fructose 1,6-bisphosphate + H2O <=> D-Fructose 6-phosphate + Orthophosphate (R00762, EC 3.1.3.11). Catalysed by fructose-1,6-bisphosphatase II: D781_4467; fructose-1,6-bisphosphatase I: D781_0366.

Reaction sequence 3
Step 1: Pyruvate + Thiamin diphosphate => 2-(alpha-Hydroxyethyl)thiamine diphosphate. Pyruvate + Thiamin diphosphate <=> 2-(alpha-Hydroxyethyl)thiamine diphosphate + CO2 (R00014, EC 1.2.4.1). Catalysed by pyruvate dehydrogenase E1 component: D781_3748.
Step 2: 2-(alpha-Hydroxyethyl)thiamine diphosphate + Enzyme N6-(lipoyl)lysine <=> [Dihydrolipoyllysine-residue acetyltransferase] S-acetyldihydrolipoyllysine + Thiamin diphosphate (R03270, EC 1.2.4.1). Catalysed by pyruvate dehydrogenase E1 component: D781_3748.
Step 3: [Dihydrolipoyllysine-residue acetyltransferase] S-acetyldihydrolipoyllysine <=> Acetyl-CoA + Enzyme N6-(dihydrolipoyl)lysine. Acetyl-CoA + Enzyme N6-(dihydrolipoyl)lysine <=> CoA + [Dihydrolipoyllysine-residue acetyltransferase] S-acetyldihydrolipoyllysine (R02569, EC 2.3.1.12). Catalysed by pyruvate dehydrogenase E2 component (dihydrolipoyllysine-residue acetyltransferase): D781_3747.
* Alternative to steps 1-3: Pyruvate => Acetyl-CoA. Pyruvate + CoA + NAD+ <=> Acetyl-CoA + CO2 + NADH + H+ (R00209, EC 1.2.1.104). Catalysed by pyruvate dehydrogenase E1 component: D781_3748; dihydrolipoyl dehydrogenase: D781_3746; pyruvate dehydrogenase E2 component (dihydrolipoyllysine-residue acetyltransferase): D781_3747. Alternatively: 2 Reduced ferredoxin + Acetyl-CoA + CO2 + 2 H+ <=> 2 Oxidized ferredoxin + Pyruvate + CoA (R01196, EC 1.2.7.1). Catalysed by pyruvate-ferredoxin/flavodoxin oxidoreductase: D781_2145. Alternatively: Pyruvate + CoA + Oxidized flavodoxin <=> Acetyl-CoA + CO2 + Reduced flavodoxin (R10866, EC 1.2.8.1). Catalysed by pyruvate-ferredoxin/flavodoxin oxidoreductase: D781_2145.
Step 4: Enzyme N6-(dihydrolipoyl)lysine <=> Enzyme N6-(lipoyl)lysine. Enzyme N6-(dihydrolipoyl)lysine + NAD+ <=> Enzyme N6-(lipoyl)lysine + NADH + H+ (R07618, EC 1.8.1.4). Catalysed by dihydrolipoyl dehydrogenase: D781_3746.

Further reactions
* alpha-D-Glucose <=> beta-D-Glucose (R01602, EC 5.1.3.3). Catalysed by aldose 1-epimerase: D781_1220.
* beta-D-Glucose => beta-D-Glucose 6-phosphate. ATP + beta-D-Glucose <=> ADP + beta-D-Glucose 6-phosphate (R01600, EC 2.7.1.2). Catalysed by glucokinase: D781_3189.
* alpha-D-Glucose 6-phosphate <=> beta-D-Glucose 6-phosphate (R02739, EC 5.1.3.15, 5.3.1.9). Catalysed by glucose-6-phosphate 1-epimerase: D781_2476; glucose-6-phosphate isomerase: D781_4206.
* alpha-D-Glucose 6-phosphate <=> beta-D-Fructose 6-phosphate (R02740, EC 5.3.1.9). Catalysed by glucose-6-phosphate isomerase: D781_4206.
* Pyruvate <=> Phosphoenolpyruvate. ATP + Pyruvate + H2O <=> AMP + Phosphoenolpyruvate + Orthophosphate (R00199, EC 2.7.9.2). Catalysed by pyruvate, water dikinase: D781_2021.
* Acetate => Acetyl-CoA. ATP + Acetate + CoA <=> AMP + Diphosphate + Acetyl-CoA (R00235, EC 6.2.1.1). Catalysed by acetyl-CoA synthetase: D781_0280.
* Acetaldehyde <=> Acetate. Acetaldehyde + NADP+ + H2O <=> Acetate + NADPH + H+ (R00711, EC 1.2.1.-). Catalysed by aldehyde dehydrogenase: D781_1790.
* Ethanol <=> Acetaldehyde. Ethanol + NADP+ <=> Acetaldehyde + NADPH + H+ (R00746, EC 1.1.1.2). Catalysed by alcohol dehydrogenase (NADP+): D781_2288, D781_4171.
* Ethanol <=> Acetaldehyde. Ethanol + NAD+ <=> Acetaldehyde + NADH + H+ (R00754, EC 1.1.1.1). Catalysed by S-(hydroxymethyl)glutathione dehydrogenase / alcohol dehydrogenase: D781_1465; acetaldehyde dehydrogenase / alcohol dehydrogenase: D781_2447; alcohol dehydrogenase, propanol-preferring: D781_4205; alcohol dehydrogenase: D781_3394.
* D-Glucose 1-phosphate => alpha-D-Glucose. D-Glucose 1-phosphate + H2O <=> alpha-D-Glucose + Orthophosphate (R00947, EC 3.1.3.10). Catalysed by glucose-1-phosphatase: D781_2916; glucose-1-phosphatase: D781_4541.
* D-Glucose 1-phosphate <=> alpha-D-Glucose 6-phosphate (R00959, EC 5.4.2.2). Catalysed by phosphoglucomutase: D781_1163.
* D-Glucose => alpha-D-Glucose 6-phosphate. Protein N(pi)-phospho-L-histidine + D-Glucose <=> Protein histidine + alpha-D-Glucose 6-phosphate (R02738, EC 2.7.1.199). Catalysed by sugar PTS system EIIA component: D781_3231; glucose PTS system EIICB or EIICBA component: D781_1824; maltose/glucose PTS system EIICB component: D781_1578, D781_2375; glucose PTS system EIICBA or EIICB component: D781_1090.
* Salicin => Salicin 6-phosphate. Protein N(pi)-phospho-L-histidine + Salicin <=> Protein histidine + Salicin 6-phosphate (R04394, EC 2.7.1.-). Catalysed by beta-glucoside (arbutin/salicin/cellobiose) PTS system EIICB component: D781_3865; sugar PTS system EIIA component: D781_3231.
* Salicin 6-phosphate => beta-D-Glucose 6-phosphate. Salicin 6-phosphate + H2O <=> Salicyl alcohol + beta-D-Glucose 6-phosphate (R05134, EC 3.2.1.86). Catalysed by 6-phospho-beta-glucosidase: D781_4311; 6-phospho-beta-glucosidase: D781_0514, D781_2905, D781_2909, D781_3579, D781_3864.
* Arbutin => Arbutin 6-phosphate. Protein N(pi)-phospho-L-histidine + Arbutin <=> Protein histidine + Arbutin 6-phosphate (R05132, EC 2.7.1.-). Catalysed by beta-glucoside (arbutin/salicin/cellobiose) PTS system EIICB component: D781_3865; sugar PTS system EIIA component: D781_3231.
* Arbutin 6-phosphate => beta-D-Glucose 6-phosphate. Arbutin 6-phosphate + H2O <=> Hydroquinone + beta-D-Glucose 6-phosphate (R05133, EC 3.2.1.86). Catalysed by 6-phospho-beta-glucosidase: D781_4311; 6-phospho-beta-glucosidase: D781_0514, D781_2905, D781_2909, D781_3579, D781_3864.
* Ethanol => Acetaldehyde. Ethanol + Ubiquinone <=> Acetaldehyde + Ubiquinol (R09479, EC 1.1.5.5). Catalysed by alcohol dehydrogenase (quinone), cytochrome c subunit: D781_1965, D781_2566.

Name of this pathway: Glycolysis / Gluconeogenesis - Serratia sp. FGI94
KEGG pathway smaf00010
Class: Metabolism > Carbohydrate metabolism

Modules complete in this genome
* Glycolysis, core module involving three-carbon compounds (M00002)
* Gluconeogenesis, oxaloacetate => fructose-6P (M00003)
* Glycolysis (Embden-Meyerhof pathway), glucose => pyruvate (M00001)
* Pyruvate oxidation, pyruvate => acetyl-CoA (M00307)
